Cysteine and methionine metabolism in Candidatus Moranella endobia PCVAL
Subsystem of Path2Models BMID000000142445, a genome-scale metabolic model of Candidatus Moranella endobia PCVAL. It holds 2 reactions and 2 genes.
The model assigns no subsystems; reactions are grouped by the KEGG pathway of their KEGG reaction, so a group may be only a fragment of its pathway. Arrows are two-way because the pipeline did not curate directions.

1. L-Aspartate-4-semialdehyde:NADP+ oxidoreductase (phosphorylating) (MNXR832_i), EC 1.2.1.11
   H(+) + 4-phosphonato-L-aspartic acid(2-) + NADPH ⇌ L-aspartate 4-semialdehyde + NADP(+) + phosphate  (intracellular)
   Genes: MPC_009
   KEGG R02291

2. acetyl-CoA:L-serine O-acetyltransferase (MNXR4808_i), EC 2.3.1.30
   CoA + O-acetyl-L-serine zwitterion ⇌ acetyl-CoA(4-) + L-serine  (intracellular)
   Genes: MPC_109
   KEGG R00586

Genes: MPC_009, MPC_109